Nucleotide metabolism - Leifsonia sp. McL0608
KEGG pathway leil01232
Organism: Leifsonia sp. McL0608 (Prokaryotes > Bacteria > Actinomycetota > Leifsonia)
Derived from the reference map by orthology, which does not show that the pathway is active here.
Only part of this genome's gene assignments is listed here.
Class: Pathway map

[Reactions]
  dTMP => dTDP. ATP + dTMP <=> ADP + dTDP (R02094, EC 2.7.4.9). Catalysed by dTMP kinase: tmk (AAYO93_04065).
  Hypoxanthine => IMP. IMP + Diphosphate <=> Hypoxanthine + 5-Phospho-alpha-D-ribose 1-diphosphate (R01132, EC 2.4.2.8). Catalysed by hypoxanthine phosphoribosyltransferase: hpt (AAYO93_15960).
  Guanine => GMP. GMP + Diphosphate <=> Guanine + 5-Phospho-alpha-D-ribose 1-diphosphate (R01229, EC 2.4.2.8). Catalysed by hypoxanthine phosphoribosyltransferase: hpt.
  dUMP => dUDP. ATP + dUMP <=> ADP + dUDP (R02098, EC 2.7.4.9). Catalysed by dTMP kinase: tmk.
  dCTP => dUTP. dCTP + H2O <=> dUTP + Ammonia (R02325, EC 3.5.4.13). Catalysed by dCTP deaminase: dcd (AAYO93_17005).
  Xanthine => Xanthosine 5'-phosphate. Xanthosine 5'-phosphate + Diphosphate <=> Xanthine + 5-Phospho-alpha-D-ribose 1-diphosphate (R02142, EC 2.4.2.8). Catalysed by hypoxanthine phosphoribosyltransferase: hpt.
